1120943.3 (emmamglass/ProbioticsAndWomensHealth): Pyrimidine metabolism
Organism: Actinomyces gerencseriae DSM 6844
31 reactions and 39 genes.
The model file names no subsystems; reactions are grouped by the subsystem or pathway that their identifiers have in BiGG, VMH, KEGG or MetaCyc, so a group may be only a fragment of its pathway.
Gene identifiers with a prefix, such as acq:AM609_06875, appear to be sequence matches in KEGG and can belong to other species.

1. CARBPSYN-RXN, EC 6.3.5.5
   H2CO3 + H2O + 2 ATP + L-Glutamine -> Carbamoylphosphate + 2 ADP + Phosphate + L-Glutamate + 2 H+  (cytosol)
   Genes: acq:AM609_06875 or haxi:HAALTHF_04080n or ard:AXF14_10490

2. ASPCARBTRANS-RXN, EC 2.1.3.2
   L-Aspartate + Carbamoylphosphate -> Phosphate + H+ + N-Carbamoyl-L-aspartate  (cytosol)
   Genes: acq:AM609_06890 or actc:CHIBA101_2391

3. Dihydroorotase, EC 3.5.2.3
   N-Carbamoyl-L-aspartate + H+ <-> S-Dihydroorotate + H2O  (cytosol)
   Genes: avc:NCTC10951_00751 or rtx:TI83_07075

4. (S)-dihydroorotate:quinone oxidoreductase, EC 1.3.5.2
   Chinone + S-Dihydroorotate <-> Orotate + Quinol  (cytosol)
   Genes: acq:AM609_07655

5. OPRT, EC 2.4.2.10
   Orotidylic acid + PPi + H+ <-> Orotate + PRPP  (cytosol)
   Genes: ahw:NCTC11636_01437

6. UMP diphosphorylase, EC 2.4.2.9
   Uracil + PRPP -> PPi + H+ + UMP  (cytosol)
   Genes: asla:NCTC11923_00625 or ahw:NCTC11636_00314

7. Rxnqt-4150, EC 3.1.3.5
   H2O + UMP -> Uridine + Phosphate  (cytosol)
   Genes: tum:CBW65_15155 or ahw:NCTC11636_01393 or bana:BARAN1_0251 or btp:D805_1604

8. Ump Kinase, EC 2.7.4.14, 2.7.4.22, 2.7.4.4
   ATP + H+ + UMP <-> ADP + UDP  (cytosol)
   Genes: ido:I598_0714 or air:NCTC12972_01165

9. 5'-Nucleotidase (Dcmp), EC 3.1.3.-, 3.1.3.5
   dCMP + H2O -> Deoxycytidine + Phosphate  (cytosol)
   Genes: tum:CBW65_15155 or ahw:NCTC11636_01393 or bana:BARAN1_0251 or btp:D805_1604

10. Cytidine-5'-Monophosphate Phosphohydrolase, EC 3.1.3.5, 3.1.3.91
   H2O + CMP -> Cytidine + Phosphate  (cytosol)
   Genes: tum:CBW65_15155 or ahw:NCTC11636_01393 or bana:BARAN1_0251 or btp:D805_1604

11. Cytidylate Kinase, EC 2.7.4.14, 2.7.4.25
   ATP + CMP + H+ <-> ADP + CDP  (cytosol)
   Genes: ido:I598_0714

12. 2'-Deoxycytidine diphosphate:oxidized-thioredoxin 2'-oxidoreductase, EC 1.17.4.1
   CDP + trdrd <-> dCDP + H2O + trdox  (cytosol)
   Genes: mkr:MKOR_38700 or acq:AM609_13475 or pml:ATP_00187 or aos:AXE84_04760

13. Cytidylate Kinase, EC 2.7.4.14, 2.7.4.25
   ATP + H+ + dCMP <-> ADP + dCDP  (cytosol)
   Genes: ido:I598_0714

14. 2'-Deoxyuridine 5'-diphosphate:oxidized-thioredoxin, EC 1.17.4.1
   trdrd + UDP <-> dUDP + trdox + H2O  (cytosol)
   Genes: mkr:MKOR_38700 or acq:AM609_13475 or pml:ATP_00187 or aos:AXE84_04760

15. ATP:dUMP phosphotransferase, EC 2.7.4.4, 2.7.4.9
   ATP + H+ + dUMP <-> ADP + dUDP  (cytosol)
   Genes: ahw:NCTC11636_01938 or sna:Snas_0844 or erz:ER308_07000

16. Thioredoxin Reductase (Nadph), EC 1.6.4.5, 1.8.1.9
   NADPH + H+ + trdox <-> NADP + trdrd  (cytosol)
   Genes: mgi:Mflv_0987 or actc:CHIBA101_2410 or rha:RHA1_ro08878

17. Dctp Deaminase, EC 3.5.4.13
   dCTP + H2O + H+ <-> dUTP + NH3  (cytosol)
   Genes: acq:AM609_00870

18. Dutp Pyrophosphatase, EC 3.6.1.19, 3.6.1.23
   H2O + dUTP -> PPi + 2 H+ + dUMP  (cytosol)
   Genes: aos:AXE84_00570 or cst:CLOST_0588

19. 5,10-Methylenetetrahydrofolate:dUMP C-methyltransferase, EC 2.1.1.45
   dUMP + 5-10-Methylenetetrahydrofolate -> dTMP + Dihydrofolate  (cytosol)
   Genes: actc:CHIBA101_0877

20. Thymidylate Kinase, EC 2.7.4.12, 2.7.4.13, 2.7.4.9
   ATP + H+ + dTMP <-> dTDP + ADP  (cytosol)
   Genes: ahw:NCTC11636_01938 or sna:Snas_0844 or erz:ER308_07000

21. 5'-nucleotidase (dTMP), EC 3.1.3.35, 3.1.3.5
   H2O + dTMP -> Thymidine + Phosphate  (cytosol)
   Genes: tum:CBW65_15155 or ahw:NCTC11636_01393 or bana:BARAN1_0251 or btp:D805_1604

22. 5'-Nucleotidase (Dump), EC 3.1.3.5
   H2O + dUMP -> Phosphate + Deoxyuridine  (cytosol)
   Genes: tum:CBW65_15155 or ahw:NCTC11636_01393 or bana:BARAN1_0251 or btp:D805_1604

23. deoxyuridine:orthophosphate 2-deoxy-D-ribosyltransferase, EC 2.4.2.1, 2.4.2.23, 2.4.2.3
   Deoxyuridine + Phosphate <-> Uracil + deoxyribose-1-phosphate  (cytosol)
   Genes: ard:AXF14_12100 or actz:CWT12_00670

24. ODCase, EC 4.1.1.23
   H+ + Orotidylic acid -> CO2 + UMP  (cytosol)
   Genes: ard:AXF14_10500

25. 5-Methylcytosine aminohydrolase, EC 3.5.4.1
   5-Methylcytosine + H2O + H+ <-> Thymine + NH3  (cytosol)
   Genes: sfa:Sfla_2548

26. Cytosine aminohydrolase, EC 3.5.4.1
   Cytosine + H2O + H+ -> NH3 + Uracil  (cytosol)
   Genes: sfa:Sfla_2548

27. 3-Hydroxypropionate:Nadp+ Oxidoreductase, EC 1.1.1.-, 1.1.1.298
   Hydracrylic acid + NADP <-> 3-Oxopropanoate + NADPH + H+  (cytosol)
   Genes: caby:Cabys_2867

28. P1,P4-Bis(5'-Uridyl)-Tetraphosphate Uridylohydrolase, EC 3.6.1.17
   UppppU + H2O -> UTP + H+ + UMP  (cytosol)
   Genes: rch:RUM_04020

29. CTP synthase, EC 6.3.4.2
   H2O + ATP + L-Glutamine + UTP -> ADP + Phosphate + L-Glutamate + CTP + 2 H+  (cytosol)
   Genes: avc:NCTC10951_00986 or ldx:LH506_02700

30. CTP aminohydrolase, EC 3.5.4.13
   H2O + CTP + H+ <-> NH3 + UTP  (cytosol)
   Genes: acq:AM609_00870

31. Utp:Ammonia Ligase (Adp-Forming), EC 6.3.4.2
   ATP + NH3 + UTP -> ADP + Phosphate + CTP + 2 H+  (cytosol)
   Genes: avc:NCTC10951_00986 or ldx:LH506_02700

Genes: mkr:MKOR_38700, acq:AM609_13475, pml:ATP_00187, aos:AXE84_04760, mgi:Mflv_0987, actc:CHIBA101_2410, rha:RHA1_ro08878, acq:AM609_06875, haxi:HAALTHF_04080n, ard:AXF14_10490, avc:NCTC10951_00986, ldx:LH506_02700, ard:AXF14_12100, actz:CWT12_00670, actc:CHIBA101_0877, ahw:NCTC11636_01938, sna:Snas_0844, erz:ER308_07000, avc:NCTC10951_00751, rtx:TI83_07075, tum:CBW65_15155, ahw:NCTC11636_01393, bana:BARAN1_0251, btp:D805_1604, ahw:NCTC11636_01437, ido:I598_0714, air:NCTC12972_01165, acq:AM609_00870, asla:NCTC11923_00625, ahw:NCTC11636_00314, acq:AM609_06890, actc:CHIBA101_2391, ard:AXF14_10500, sfa:Sfla_2548, caby:Cabys_2867, aos:AXE84_00570, cst:CLOST_0588, acq:AM609_07655, rch:RUM_04020